SRR9221912.asm1 (Gibbons-Lab/2021_microbiome_course_data): Metabolite Repair
Organism: an organism or community that the file does not name
8 reactions and 2 genes.
The model file names no subsystems; reactions are grouped by the subsystem or pathway that their identifiers have in BiGG, VMH, KEGG or MetaCyc, so a group may be only a fragment of its pathway.

- H2O + NADH -> (R)-NADHX in the cytosol. NADH hydratase, encoded by k141_17_114 (can also be spontaneous).
- Adenosine 5'-(3-{5-[(2S)-5-carbamoyl-2-hydroxy-3,4-dihydropyridin-1-yl]-5-deoxy-?-D-ribofuranosyl} dihydrogen diphosphate) <-> (R)-NADHX in the cytosol. NADHX epimerase, encoded by k141_44_39.
- H2O + NADH -> Adenosine 5'-(3-{5-[(2S)-5-carbamoyl-2-hydroxy-3,4-dihydropyridin-1-yl]-5-deoxy-?-D-ribofuranosyl} dihydrogen diphosphate) in the cytosol. NADH hydratase, encoded by k141_17_114 (can also be spontaneous).
- ADP + Adenosine 5'-(3-{5-[(2S)-5-carbamoyl-2-hydroxy-3,4-dihydropyridin-1-yl]-5-deoxy-?-D-ribofuranosyl} dihydrogen diphosphate) -> AMP + H+ + NADH + Phosphate in the cytosol. NADHX dehydratase, encoded by k141_44_39.
- H2O + NADPH -> (R)-NADPHX in the cytosol. NADPH hydratase, encoded by k141_17_114 (can also be spontaneous).
- (R)-NADPHX <-> (S)-NADPHX in the cytosol. NADPHX epimerase, encoded by k141_44_39.
- ADP + (S)-NADPHX -> AMP + H+ + NADPH + Phosphate in the cytosol. NADPHX dehydratase, encoded by k141_44_39.
- H2O + NADPH -> (S)-NADPHX in the cytosol. NADPH hydratase, encoded by k141_17_114 (can also be spontaneous).

Genes: k141_17_114, k141_44_39